PST_pao1_temp_biomass_v4 (gregmedlock/psy_recon): Alanine, aspartate and glutamate metabolism
Organism: an organism or community that the file does not name
16 reactions and 20 genes.
The model file names no subsystems; reactions are grouped by the subsystem or pathway that their identifiers have in BiGG, VMH, KEGG or MetaCyc, so a group may be only a fragment of its pathway.

reaction | equation | compartment | EC | gene rule | PMID
rxn00113_c0: Carbon-dioxide:ammonia ligase (ADP-forming,carbamate-phosphorylating) | H2O + 2 ATP + CO2 + NH3 ⇌ 2 ADP + Phosphate + 3 H+ + Carbamoylphosphate | cytosol | 6.3.4.16, 6.3.4.16- | PSPTO_4501 and PSPTO_4502 | -
rxn00262_c0: L-Aspartic acid:oxygen oxidoreductase (deaminating) | H2O + O2 + L-Aspartate → NH3 + H2O2 + Oxaloacetate | cytosol | 1.4.3.16, 1.4.3.2 | PSPTO_4225 | -
rxn00260_c0: L-Aspartate:2-oxoglutarate aminotransferase | 2-Oxoglutarate + L-Aspartate ⇌ L-Glutamate + Oxaloacetate | cytosol | 2.6.1.1 | PSPTO_2925 | -
rxn00085_c0: L-Glutamate:NADP+ oxidoreductase (transaminating) | NADP + 2 L-Glutamate ⇌ NADPH + 2-Oxoglutarate + L-Glutamine + H+ | cytosol | 1.4.1.13 | PSPTO_5121 | -
rxn00182_c0: L-Glutamate:NAD+ oxidoreductase (deaminating) | H2O + NAD + L-Glutamate ⇌ NADH + NH3 + 2-Oxoglutarate + H+ | cytosol | 1.4.1.2, 1.4.1.3, 1.4.1.4 | PSPTO_3757 | -
rxn01204_c0: 4-Aminobutanoate:2-oxoglutarate aminotransferase | 2-Oxoglutarate + GABA ⇌ L-Glutamate + 4-Oxobutanoate | cytosol | 2.6.1.19 | PSPTO_1890 or PSPTO_0301 or PSPTO_0259 | -
rxn00187_c0: L-Glutamate:ammonia ligase (ADP-forming) | ATP + NH3 + L-Glutamate → ADP + Phosphate + L-Glutamine + H+ | cytosol | 6.3.1.2 | PSPTO_0359 | -
rxn00189_c0: L-Glutamine amidohydrolase | H2O + L-Glutamine → NH3 + L-Glutamate | cytosol | 3.5.1.2, 3.5.1.38, 6.3.5.4 | PSPTO_2488 | -
rxn00503_c0: (S)-1-pyrroline-5-carboxylate:NAD+ oxidoreductase | 2 H2O + NAD + 1-Pyrroline-5-carboxylate ⇌ NADH + L-Glutamate + H+ | cytosol | 1.5.1.12 | PSPTO_5017 | -
rxn00555_c0: L-glutamine:D-fructose-6-phosphate isomerase (deaminating) | L-Glutamine + D-fructose-6-phosphate ⇌ L-Glutamate + D-Glucosamine phosphate | cytosol | 2.6.1.16 | PSPTO_5595 | -
rxn00416_c0: L-aspartate:L-glutamine amido-ligase (AMP-forming) | H2O + ATP + L-Aspartate + L-Glutamine → PPi + AMP + L-Glutamate + 2 H+ + L-Asparagine | cytosol | 6.3.5.4 | PSPTO_1633 | -
rxn00509_c0: Succinate-semialdehyde:NADP+ oxidoreductase | H2O + NADP + 4-Oxobutanoate → NADPH + Succinate + 2 H+ | cytosol | 1.2.1.16, 1.2.1.79 | PSPTO_0300 | -
rxn00344_c0: Acetyl-CoA:L-aspartate N-acetyltransferase | Acetyl-CoA + L-Aspartate ⇌ CoA + H+ + N-Acetyl-L-aspartate | cytosol | 2.3.1.17 | PSPTO_0592 and PSPTO_0568 | -
rxn00347_c0: L-Aspartate ammonia-lyase | L-Aspartate ⇌ NH3 + Fumarate | cytosol | 3.5.1.38, 4.3.1.1 | PSPTO_5499 | -
rxn00802_c0: 2-(Nomega-L-arginino)succinate arginine-lyase (fumarate-forming) | L-Argininosuccinate ⇌ L-Arginine + Fumarate | cytosol | 4.3.2.1 | PSPTO_0125 | -
rxn01434_c0: L-Citrulline:L-aspartate ligase (AMP-forming) | ATP + L-Aspartate + Citrulline ⇌ PPi + AMP + 2 H+ + L-Argininosuccinate | cytosol | 6.3.4.5 | PSPTO_4155 | -

Genes: PSPTO_5121, PSPTO_4501, PSPTO_4502, PSPTO_3757, PSPTO_0359, PSPTO_2488, PSPTO_2925, PSPTO_4225, PSPTO_0592, PSPTO_0568, PSPTO_5499, PSPTO_1633, PSPTO_5017, PSPTO_0300, PSPTO_5595, PSPTO_0125, PSPTO_1890, PSPTO_0301, PSPTO_0259, PSPTO_4155